Cardiolipin Biosynthesis CL(18:4(6Z,9Z,12Z,15Z)/20:5(5Z,8Z,11Z,14Z,17Z)/22:6(4Z,7Z,10Z,13Z,16Z,19Z)/22:5(4Z,7Z,10Z,13Z,16Z)) (SMP0661010)

Organism: Rattus norvegicus
Category: Metabolite Pathway / Metabolic

Summary
Cardiolipin (CL) is an important component of the inner mitochondrial membrane where it constitutes about 20% of the total lipid composition. It is essential for the optimal function of numerous enzymes that are involved in mitochondrial energy metabolism (Wikipedia). Cardiolipin biosynthesis occurs mainly in the mitochondria, but there also exists an alternative synthesis route for CDP-diacylglycerol that takes place in the endoplasmic reticulum. This second route may supplement this pathway. All membrane-localized enzymes are coloured dark green in the image. First, dihydroxyacetone phosphate (or glycerone phosphate) from glycolysis is used by the cytosolic enzyme glycerol-3-phosphate dehydrogenase [NAD(+)] to synthesize sn-glycerol 3-phosphate. Second, the mitochondrial outer membrane enzyme glycerol-3-phosphate acyltransferase esterifies an acyl-group to the sn-1 position of sn-glycerol 3-phosphate to form 1-acyl-sn-glycerol 3-phosphate (lysophosphatidic acid or LPA). Third, the enzyme 1-acyl-sn-glycerol-3-phosphate acyltransferase converts LPA into phosphatidic acid (PA or 1,2-diacyl-sn-glycerol 3-phosphate) by esterifying an acyl-group to the sn-2 position of the glycerol backbone. PA is then transferred to the inner mitochondrial membrane to continue cardiolipin synthesis. Fourth, magnesium-dependent phosphatidate cytidylyltransferase catalyzes the conversion of PA into CDP-diacylglycerol. Fifth, CDP-diacylglycerol--glycerol-3-phosphate 3-phosphatidyltransferase synthesizes phosphatidylglycerophosphate (PGP). Sixth, phosphatidylglycerophosphatase and protein-tyrosine phosphatase dephosphorylates PGP to form phosphatidylglycerol (PG). Last, cardiolipin synthase catalyzes the synthesis of cardiolipin by transferring a phosphatidyl group from a second CDP-diacylglycerol to PG. It requires a divalent metal cation cofactor.

References
PMID 15057822, PMID 22673903, PMID 15489334, PMID 15632090